AGORA2 Staphylococcus aureus subsp aureus ED98: Fatty acid oxidation
Organism: Staphylococcus aureus subsp aureus ED98
9 reactions and 8 genes.

- Acetyl-CoA + Butanoyl-CoA <=> 3-Oxohexanoyl-CoA + CoA in the cytosol. acetyl-CoA C-acyltransferase (butanoyl-CoA) (r) (EC 2.3.1.16), encoded by (SAAV_RS01670 or SAAV_RS02795 or SAAV_RS01020) or (SAAV_RS01670 or SAAV_RS02795).
- Acetyl-CoA + Hexanoyl-CoA (n-C6:0CoA) <=> 3-Oxooctanoyl-CoA + CoA in the cytosol. acetyl-CoA C-acyltransferase (hexanoyl-CoA) (r) (EC 2.3.1.16), encoded by SAAV_RS01020 or SAAV_RS01670 or SAAV_RS02795.
- Acetyl-CoA + Octanoyl-CoA (n-C8:0CoA) <=> 3-Oxodecanoyl-CoA + CoA in the cytosol. acetyl-CoA C-acyltransferase (octanoyl-CoA) (r) (EC 2.3.1.16), encoded by SAAV_RS01020 or SAAV_RS01670 or SAAV_RS02795.
- Acetyl-CoA + Decanoyl-CoA (n-C10:0CoA) <=> 3-Oxododecanoyl-CoA + CoA in the cytosol. acetyl-CoA C-acyltransferase (decanoyl-CoA) (r) (EC 2.3.1.16), encoded by SAAV_RS01670 or SAAV_RS02795 or SAAV_RS01020.
- Acetyl-CoA + Dodecanoyl-CoA (n-C12:0CoA) <=> 3-Oxotetradecanoyl-CoA + CoA in the cytosol. acetyl-CoA C-acyltransferase (dodecanoyl-CoA) (r) (EC 2.3.1.16), encoded by SAAV_RS01020 or SAAV_RS02795 or SAAV_RS01670.
- Acetyl-CoA + Tetradecanoyl-CoA (n-C14:0CoA) <=> 3-oxopalmitoyl-CoA(4-) + CoA in the cytosol. acetyl-CoA C-acyltransferase (tetradecanoyl-CoA) (r) (EC 2.3.1.16), encoded by SAAV_RS01670 or SAAV_RS02795 or SAAV_RS01020.
- Acetyl-CoA + ATP + Bicarbonate => ADP + H+ + Malonyl-CoA + phosphate in the cytosol. Acetyl Coenzyme A Carboxylase (EC 6.4.1.2), encoded by SAAV_RS08220 or SAAV_RS08225.
- acyl carrier protein + Malonyl-CoA <=> CoA + Malonyl-[acyl-carrier protein] in the cytosol. Malonyl Coenzyme A-Acp Transacylase (EC 2.3.1.85), encoded by SAAV_RS06195.
- acyl carrier protein + Acetyl-CoA <=> Acetyl-ACP + CoA in the cytosol. Acetyl Coenzyme A Acp Transacylase (EC 2.3.1.38), encoded by SAAV_RS04890 and SAAV_RS04885.

Genes: SAAV_RS01670, SAAV_RS02795, SAAV_RS01020, SAAV_RS08220, SAAV_RS08225, SAAV_RS04890, SAAV_RS04885, SAAV_RS06195